One subsystem of bin26_SPAdes_re-assembly_contigs.fa_assembly.RAST.mdl (vicru93/Community-scale-metabolic-modelling-in-AD), a genome-scale metabolic model of an organism or community that the file does not name: 7 reactions and 14 genes.
The model file names no subsystems; reactions are grouped by the subsystem or pathway that their identifiers have in BiGG, VMH, KEGG or MetaCyc, so a group may be only a fragment of its pathway.

1. oligopeptide-transporting ATPase, EC 3.6.3.23
   H2O [cytosol] + ATP [cytosol] + Cys-Gly [extracellular space] → ADP [cytosol] + Phosphate [cytosol] + H+ [cytosol] + Cys-Gly [cytosol]
   Genes: bin26_SPAdes_re-assembly_contigs.fa_assembly.RAST.CDS.2061 and bin26_SPAdes_re-assembly_contigs.fa_assembly.RAST.CDS.2061_mRNA
   MetaNetX MNXR96656

2. spermidine transport via ABC system, EC 3.6.3.31
   H2O [cytosol] + ATP [cytosol] + Spermidine [extracellular space] → ADP [cytosol] + Phosphate [cytosol] + H+ [cytosol] + Spermidine [cytosol]
   Genes: bin26_SPAdes_re-assembly_contigs.fa_assembly.RAST.CDS.1227_mRNA and bin26_SPAdes_re-assembly_contigs.fa_assembly.RAST.CDS.1228_mRNA and bin26_SPAdes_re-assembly_contigs.fa_assembly.RAST.CDS.1230_mRNA and bin26_SPAdes_re-assembly_contigs.fa_assembly.RAST.CDS.1227 and bin26_SPAdes_re-assembly_contigs.fa_assembly.RAST.CDS.1228 and bin26_SPAdes_re-assembly_contigs.fa_assembly.RAST.CDS.1229_mRNA and bin26_SPAdes_re-assembly_contigs.fa_assembly.RAST.CDS.1229 and bin26_SPAdes_re-assembly_contigs.fa_assembly.RAST.CDS.1230
   MetaNetX MNXR104494

3. D-xylose transport in via proton symport
   H+ [extracellular space] + Xylose [extracellular space] ⇌ H+ [cytosol] + Xylose [cytosol]
   Genes: bin26_SPAdes_re-assembly_contigs.fa_assembly.RAST.CDS.457_mRNA and bin26_SPAdes_re-assembly_contigs.fa_assembly.RAST.CDS.457
   MetaNetX MNXR142141

4. putrescine transport via ABC system, EC 3.6.3.31
   H2O [cytosol] + ATP [cytosol] + Putrescine [extracellular space] → ADP [cytosol] + Phosphate [cytosol] + H+ [cytosol] + Putrescine [cytosol]
   Genes: bin26_SPAdes_re-assembly_contigs.fa_assembly.RAST.CDS.1227_mRNA and bin26_SPAdes_re-assembly_contigs.fa_assembly.RAST.CDS.1228_mRNA and bin26_SPAdes_re-assembly_contigs.fa_assembly.RAST.CDS.1230_mRNA and bin26_SPAdes_re-assembly_contigs.fa_assembly.RAST.CDS.1227 and bin26_SPAdes_re-assembly_contigs.fa_assembly.RAST.CDS.1228 and bin26_SPAdes_re-assembly_contigs.fa_assembly.RAST.CDS.1229_mRNA and bin26_SPAdes_re-assembly_contigs.fa_assembly.RAST.CDS.1229 and bin26_SPAdes_re-assembly_contigs.fa_assembly.RAST.CDS.1230
   MetaNetX MNXR103338

5. arginine/ornithine antiporter (periplasm)
   L-Arginine [extracellular space] + Ornithine [cytosol] ⇌ L-Arginine [cytosol] + Ornithine [extracellular space]
   Genes: bin26_SPAdes_re-assembly_contigs.fa_assembly.RAST.CDS.2202_mRNA and bin26_SPAdes_re-assembly_contigs.fa_assembly.RAST.CDS.2202
   MetaNetX MNXR95946

6. h2s transport (periplasm)
   H2S [cytosol] ⇌ H2S [extracellular space]
   MetaNetX MNXR100494

7. glycine transport in/out via proton symport, EC 2.A.3.1.-
   Glycine [extracellular space] + H+ [extracellular space] → Glycine [cytosol] + H+ [cytosol]
   MetaNetX MNXR100368

Genes: bin26_SPAdes_re-assembly_contigs.fa_assembly.RAST.CDS.2061, bin26_SPAdes_re-assembly_contigs.fa_assembly.RAST.CDS.2061_mRNA, bin26_SPAdes_re-assembly_contigs.fa_assembly.RAST.CDS.1227_mRNA, bin26_SPAdes_re-assembly_contigs.fa_assembly.RAST.CDS.1228_mRNA, bin26_SPAdes_re-assembly_contigs.fa_assembly.RAST.CDS.1230_mRNA, bin26_SPAdes_re-assembly_contigs.fa_assembly.RAST.CDS.1227, bin26_SPAdes_re-assembly_contigs.fa_assembly.RAST.CDS.1228, bin26_SPAdes_re-assembly_contigs.fa_assembly.RAST.CDS.1229_mRNA, bin26_SPAdes_re-assembly_contigs.fa_assembly.RAST.CDS.1229, bin26_SPAdes_re-assembly_contigs.fa_assembly.RAST.CDS.1230, bin26_SPAdes_re-assembly_contigs.fa_assembly.RAST.CDS.457_mRNA, bin26_SPAdes_re-assembly_contigs.fa_assembly.RAST.CDS.457, bin26_SPAdes_re-assembly_contigs.fa_assembly.RAST.CDS.2202_mRNA, bin26_SPAdes_re-assembly_contigs.fa_assembly.RAST.CDS.2202

Subsystem: Transport, Inner Membrane